Path2Models BMID000000141555: Carotenoid biosynthesis
Organism: Staphylococcus aureus (strain MRSA252)
6 reactions and 4 genes.
The model assigns no subsystems; reactions are grouped by the KEGG pathway of their KEGG reaction, so a group may be only a fragment of its pathway. Arrows are two-way because the pipeline did not curate directions.

1. 4,4'-diaponeurosporene,AH2:oxygen 4-oxidoreductase, EC 1.14.99.44
   4 H2O + 4,4'-diaponeurosporenoate + 3 an oxidized electron acceptor ⇌ all-trans-4,4'-diaponeurosporene + 3 AH2 + 3 dioxygen  (intracellular)
   Genes: SAR2646
   KEGG R07654

2. 4,4'-diapophytoene:FAD oxidoreductase, EC 1.3.8.2
   15-cis-4,4'-diapophytoene + 3 FAD ⇌ all-trans-4,4'-diaponeurosporene + 3 FADH2  (intracellular)
   Genes: SAR2642
   KEGG R07653

3. 4,4'-diapophytoene:FAD oxidoreductase, EC 1.3.8.-, 1.3.8.2
   H(+) + all-trans-4,4'-diapolycopene + FADH2 ⇌ H(+) + all-trans-4,4'-diaponeurosporene + FAD  (intracellular)
   Genes: SAR2642
   KEGG R09746

4. 4,4'-diapolycopene,AH2:oxygen oxidoreductase (4,4'-hydroxylating), EC 1.14.99.44
   6 H2O + 4,4'-diapolycopenedial + 4 an oxidized electron acceptor ⇌ all-trans-4,4'-diapolycopene + 4 AH2 + 4 dioxygen  (intracellular)
   Genes: SAR2646
   KEGG R09671

5. 4,4'-diaponeurosporenoate glucosyltransferase, EC 2.4.1.-
   4,4'-diaponeurosporenoate ⇌ glucosyl-4,4'-diaponeurosporenoate  (intracellular)
   Genes: SAR2645
   KEGG R07655

6. R07656, EC 2.3.1.-
   glucosyl-4,4'-diaponeurosporenoate ⇌ staphyloxanthin  (intracellular)
   Genes: SAR2647
   KEGG R07656

Genes: SAR2646, SAR2647, SAR2645, SAR2642